GCA_030284685.1 (dienerlab/2026_strain_course): 2-deoxy-D-ribose degradation II
Organism: an organism or community that the file does not name
21 reactions and 1 gene.

1. Succinyl-CoA:acetyl-CoA C-acyltransferase, EC 2.3.1.16, 2.3.1.9
   CoA + 3-Oxoadipyl-CoA -> Acetyl-CoA + Succinyl-CoA  (cytosol)
   KEGG R00829; MetaNetX MNXR94967

2. Acetyl-CoA:acetyl-CoA C-acetyltransferase, EC 2.3.1.16, 2.3.1.9
   2 Acetyl-CoA <-> CoA + Acetoacetyl-CoA  (cytosol)
   KEGG R00238; MetaNetX MNXR95194

3. acetyl-CoA:propanoyl-CoA 2-C-acetyltransferase, EC 2.3.1.16, 2.3.1.9
   Acetyl-CoA + Propionyl-CoA <-> CoA + 2-Methylacetoacetyl-CoA  (cytosol)
   KEGG R00927; MetaNetX MNXR95195

4. butanoyl-CoA:acetyl-CoA C-butanoyltransferase, EC 2.3.1.16, 2.3.1.9
   Acetyl-CoA + Butyryl-CoA <-> CoA + 3-Oxohexanoyl-CoA  (cytosol)
   KEGG R01177; MetaNetX MNXR95196

5. Octanoyl-CoA:acetyl-CoA C-acyltransferase, EC 2.3.1.16, 2.3.1.9
   Acetyl-CoA + Octanoyl-CoA <-> CoA + 3-Oxodecanoyl-CoA  (cytosol)
   KEGG R03778; MetaNetX MNXR95198

6. myristoyl-CoA:acetylCoA C-myristoyltransferase, EC 2.3.1.16, 2.3.1.9
   Acetyl-CoA + Myristoyl-CoA <-> CoA + 3-Oxopalmitoyl-CoA  (cytosol)
   KEGG R03991; MetaNetX MNXR95203

7. Decanoyl-CoA:acetyl-CoA C-acyltransferase, EC 2.3.1.16, 2.3.1.9
   Acetyl-CoA + Decanoyl-CoA <-> CoA + 3-Oxododecanoyl-CoA  (cytosol)
   KEGG R04742; MetaNetX MNXR95200

8. Hexanoyl-CoA:acetyl-CoA C-acyltransferase, EC 2.3.1.16, 2.3.1.9
   Acetyl-CoA + Hexanoyl-CoA <-> CoA + 3-Oxooctanoyl-CoA  (cytosol)
   KEGG R04747; MetaNetX MNXR109092

9. rxn03796, EC 2.3.1.16, 2.3.1.9
   CoA + Benzoyl acetyl-CoA <-> H+ + Acetyl-CoA + Benzoyl-CoA  (cytosol)
   KEGG R05506; MetaNetX MNXR109642

10. Acyl-CoA:acetyl-CoA C-acyltransferase, EC 2.3.1.16, 2.3.1.9
   Acetyl-CoA + Acyl-CoA <-> CoA + 3-Oxoacyl-CoA  (cytosol)
   KEGG R00391; MetaNetX MNXR100928

11. Lauroyl-CoA:acetyl-CoA C-acyltransferase, EC 2.3.1.16, 2.3.1.9
   Acetyl-CoA + Lauroyl-CoA <-> CoA + 3-Oxotetradecanoyl-CoA  (cytosol)
   KEGG R03858; MetaNetX MNXR95201

12. rxn07681, EC 2.3.1.16, 2.3.1.9
   Acetyl-CoA + OPC6-CoA <-> CoA + 3-Oxo-OPC8-CoA  (cytosol)
   KEGG R07891; MetaNetX MNXR111474

13. rxn07685, EC 2.3.1.16, 2.3.1.9
   Acetyl-CoA + OPC4-CoA <-> CoA + 3-Oxo-OPC6-CoA  (cytosol)
   KEGG R07895; MetaNetX MNXR111478

14. rxn07689, EC 2.3.1.16, 2.3.1.9
   Acetyl-CoA + (+)-7-Isojasmonic acid CoA <-> CoA + 3-Oxo-OPC4-CoA  (cytosol)
   KEGG R07899; MetaNetX MNXR111482

15. rxn07727, EC 2.3.1.16, 2.3.1.9
   Acetyl-CoA + (4Z,7Z,10Z,13Z,16Z,19Z)-Docosahexaenoyl-CoA <-> CoA + (6Z,9Z,12Z,15Z,18Z,21Z)-3-Oxotetracosahexa-6,9,12,15,18,21-enoyl-CoA  (cytosol)
   KEGG R07937; MetaNetX MNXR111520

16. rxn07743, EC 2.3.1.16, 2.3.1.9
   Acetyl-CoA + (4Z,7Z,10Z,13Z,16Z)-Docosapentaenoyl-CoA <-> CoA + (6Z,9Z,12Z,15Z,18Z)-3-Oxotetracosapenta-6,9,12,15,18-enoyl-CoA  (cytosol)
   KEGG R07953; MetaNetX MNXR111536

17. 7-methyl-3-oxo-6-octenoyl-CoA:acetyl-CoA C-acyltransferase, EC 2.3.1.16, 2.3.1.9
   CoA + 7-Methyl-3-oxo-6-octenoyl-CoA <-> Acetyl-CoA + 5-Methylhex-4-enoyl-CoA  (cytosol)
   KEGG R08091; MetaNetX MNXR111670

18. 3-methylcrotonyl-CoA:acetyl-CoA C-acyltransferase, EC 2.3.1.16, 2.3.1.9
   CoA + 5-Methyl-3-oxo-4-hexenoyl-CoA <-> H+ + Acetyl-CoA + Dimethylacryloyl-CoA  (cytosol)
   KEGG R08095; MetaNetX MNXR111674

19. acetyl-CoA C-acyltransferase, putative / 3-ketoacyl-CoA thiolase, putative, EC 2.3.1.16, 2.3.1.9
   CoA + 3alpha,7alpha-Dihydroxy-5beta-24-oxocholestanoyl-CoA -> Propionyl-CoA + Chenodeoxyglycocholoyl-CoA  (cytosol)

20. ATP:(R)-glycerate 2-phosphotransferase, EC 2.7.1.165
   ATP + Glycerate -> H+ + ADP + 2-Phospho-D-glycerate  (cytosol)
   Genes: JASUZV010000008_1_105
   KEGG R08572; MetaNetX MNXR100329

21. 3-ketoacyl-CoA thiolase, EC 2.3.1.16, 2.3.1.9
   CoA + 3-Oxostearoyl-CoA -> H+ + Acetyl-CoA + Palmitoyl-CoA  (cytosol)